Cardiolipin Biosynthesis CL(14:0/22:5(7Z,10Z,13Z,16Z,19Z)/18:4(6Z,9Z,12Z,15Z)/18:2(9Z,12Z)) (PW222918)

Organism: Homo sapiens
Category: Metabolic

Reactions among these elements:
1. Dihydroxyacetone phosphate + NADH => Glycerol 3-phosphate + NAD; catalysed by Glycerol-3-phosphate dehydrogenase [NAD(+)], cytoplasmic (GPD1)
2. CDP-DG(14:0/18:1(9Z)) + Glycerol 3-phosphate => PGP(14:0/18:1(9Z)) + Cytidine monophosphate; catalysed by CDP-diacylglycerol--glycerol-3-phosphate 3-phosphatidyltransferase, mitochondrial
3. Tetradecanoyl-CoA  + Glycerol 3-phosphate => Coenzyme A + LysoPA(14:0/0:0); catalysed by Glycerol-3-phosphate acyltransferase (GPAM), glycerol-3-phosphate acyltransferase
4. LysoPA(14:0/0:0) + Oleoyl-CoA => Coenzyme A + PA(14:0/18:1(9Z)); catalysed by 1-Acyl-sn-glycerol-3-phosphate acyltransferase epsilon

Proteins:
Glycerol-3-phosphate dehydrogenase [NAD(+)], cytoplasmic (GPD1, P21695); 1-Acyl-sn-glycerol-3-phosphate acyltransferase epsilon (AGPAT5, Q9NUQ2); Phosphatidate cytidylyltransferase 2 (CDS2, O95674); CDP-diacylglycerol--glycerol-3-phosphate 3-phosphatidyltransferase, mitochondrial (PGS1, Q32NB8); Phosphatidylglycerophosphatase and protein-tyrosine phosphatase 1 (PTPMT1, Q8WUK0); Cardiolipin synthase (CRLS1, Q9UJA2); Glycerol-3-phosphate acyltransferase

Genes in the diagram:
GPAM

Metabolites:
CDP-DG(14:0/18:1(9Z)); Coenzyme A; Cytidine monophosphate; Cytidine triphosphate; Dihydroxyacetone phosphate; Glycerol 3-phosphate; Hydrogen Ion; LysoPA(14:0/0:0); NAD; NADH; Oleoyl-CoA; PA(14:0/18:1(9Z)); PG(16:0/16:0); PGP(14:0/18:1(9Z)); Phosphate; Pyrophosphate; Tetradecanoyl-CoA ; Water

Summary:
Cardiolipin (CL) is an important component of the inner mitochondrial membrane where it constitutes about 20% of the total lipid composition. It is essential for the optimal function of numerous enzymes that are involved in mitochondrial energy metabolism (Wikipedia). Cardiolipin biosynthesis occurs mainly in the mitochondria, but there also exists an alternative synthesis route for CDP-diacylglycerol that takes place in the endoplasmic reticulum. This second route may supplement this pathway. All membrane-localized enzymes are coloured dark green in the image. First, dihydroxyacetone phosphate (or glycerone phosphate) from glycolysis is used by the cytosolic enzyme glycerol-3-phosphate dehydrogenase [NAD(+)] to synthesize sn-glycerol 3-phosphate. Second, the mitochondrial outer membrane enzyme glycerol-3-phosphate acyltransferase esterifies an acyl-group to the sn-1 position of sn-glycerol 3-phosphate to form 1-acyl-sn-glycerol 3-phosphate (lysophosphatidic acid or LPA). Third, the enzyme 1-acyl-sn-glycerol-3-phosphate acyltransferase converts LPA into phosphatidic acid (PA or 1,2-diacyl-sn-glycerol 3-phosphate) by esterifying an acyl-group to the sn-2 position of the glycerol backbone. PA is then transferred to the inner mitochondrial membrane to continue cardiolipin synthesis. Fourth, magnesium-dependent phosphatidate cytidylyltransferase catalyzes the conversion of PA into CDP-diacylglycerol. Fifth, CDP-diacylglycerol--glycerol-3-phosphate 3-phosphatidyltransferase synthesizes phosphatidylglycerophosphate (PGP). Sixth, phosphatidylglycerophosphatase and protein-tyrosine phosphatase dephosphorylates PGP to form phosphatidylglycerol (PG). Last, cardiolipin synthase catalyzes the synthesis of cardiolipin by transferring a phosphatidyl group from a second CDP-diacylglycerol to PG. It requires a divalent metal cation cofactor.

References:
PMID 16678169, PMID 21173190, PMID 22409430, PMID 16460752